Cardiolipin Biosynthesis CL(22:5(7Z,10Z,13Z,16Z,19Z)/20:2(11Z,14Z)/16:0/18:1(9Z)) (SMP0713727)

Organism: Rattus norvegicus
Category: Metabolite Pathway / Metabolic
Propagated by homology from SMP0247567

Summary:
Cardiolipin (CL) is an important component of the inner mitochondrial membrane where it constitutes about 20% of the total lipid composition. It is essential for the optimal function of numerous enzymes that are involved in mitochondrial energy metabolism (Wikipedia). Cardiolipin biosynthesis occurs mainly in the mitochondria, but there also exists an alternative synthesis route for CDP-diacylglycerol that takes place in the endoplasmic reticulum. This second route may supplement this pathway. All membrane-localized enzymes are coloured dark green in the image. First, dihydroxyacetone phosphate (or glycerone phosphate) from glycolysis is used by the cytosolic enzyme glycerol-3-phosphate dehydrogenase [NAD(+)] to synthesize sn-glycerol 3-phosphate. Second, the mitochondrial outer membrane enzyme glycerol-3-phosphate acyltransferase esterifies an acyl-group to the sn-1 position of sn-glycerol 3-phosphate to form 1-acyl-sn-glycerol 3-phosphate (lysophosphatidic acid or LPA). Third, the enzyme 1-acyl-sn-glycerol-3-phosphate acyltransferase converts LPA into phosphatidic acid (PA or 1,2-diacyl-sn-glycerol 3-phosphate) by esterifying an acyl-group to the sn-2 position of the glycerol backbone. PA is then transferred to the inner mitochondrial membrane to continue cardiolipin synthesis. Fourth, magnesium-dependent phosphatidate cytidylyltransferase catalyzes the conversion of PA into CDP-diacylglycerol. Fifth, CDP-diacylglycerol--glycerol-3-phosphate 3-phosphatidyltransferase synthesizes phosphatidylglycerophosphate (PGP). Sixth, phosphatidylglycerophosphatase and protein-tyrosine phosphatase dephosphorylates PGP to form phosphatidylglycerol (PG). Last, cardiolipin synthase catalyzes the synthesis of cardiolipin by transferring a phosphatidyl group from a second CDP-diacylglycerol to PG. It requires a divalent metal cation cofactor.

References:
PMID 15057822, PMID 22673903, PMID 15489334, PMID 15632090